One subsystem of Path2Models BMID000000142608, a genome-scale metabolic model of Listeria monocytogenes 07PF0776: 6 reactions and 9 genes.
The model assigns no subsystems; reactions are grouped by the KEGG pathway of their KEGG reaction, so a group may be only a fragment of its pathway. Arrows are two-way because the pipeline did not curate directions.

reaction | equation | compartment | EC | gene rule | PMID
D-Ribulose-5-phosphate 3-epimerase | D-xylulose 5-phosphate(2-) ⇌ D-ribulose 5-phosphate(2-) | intracellular | 5.1.3.1 | MUO_02750 or MUO_02780 or MUO_09335 or MUO_13310 or MUO_13320 | -
D-Ribitol-5-phosphate:NAD+ 2-oxidoreductase | H(+) + NADH(2-) + D-ribulose 5-phosphate(2-) ⇌ D-ribitol 5-phosphate(2-) + NAD(+) | intracellular | 1.1.1.137 | MUO_05675 | -
D-Ribitol-5-phosphate:NADP+ 2-oxidoreductase | H(+) + D-ribulose 5-phosphate(2-) + NADPH ⇌ D-ribitol 5-phosphate(2-) + NADP(+) | intracellular | 1.1.1.137 | MUO_05675 | -
UTP:alpha-D-glucose-1-phosphate uridylyltransferase | H(+) + diphosphate(3-) + UDP-D-glucose(2-) ⇌ H(+) + UTP (3-) + alpha-D-glucose 1-phosphate(2-) | intracellular | 2.7.7.9 | MUO_05665 | -
ATP:L-xylulose 1-phosphotransferase | ATP + L-Xylulose ⇌ ADP + L-Xylulose 1-phosphate | intracellular | 2.7.1.5 | MUO_14310 | -
L-xylulose 1-phosphate glycolaldehyde-lyase (glycerone-phosphate-forming) | H(+) + glycolaldehyde + glycerone phosphate ⇌ L-Xylulose 1-phosphate | intracellular | 4.1.2.19 | MUO_14300 | -

Subsystem: Pentose and glucuronate interconversions